Biosynthesis of siderophore group nonribosomal peptides in Providencia stuartii (strain MRSN 2154)
Subsystem of Path2Models BMID000000142831, a genome-scale metabolic model of Providencia stuartii (strain MRSN 2154). It holds 1 reaction and 1 gene.
The model assigns no subsystems; reactions are grouped by the KEGG pathway of their KEGG reaction, so a group may be only a fragment of its pathway. Arrows are two-way because the pipeline did not curate directions.

1. chorismate hydroxymutase (MNXR3070_i), EC 5.4.4.2, 5.4.99.6
   chorismate(2-) <-> isochorismate(2-)  (intracellular)
   Genes: S70_02325